One subsystem of HOT1A3_DRAM_gapfill_model_SEED_model (wosnat/HOT1A3-model), a genome-scale metabolic model of an organism or community that the file does not name: 23 reactions and 15 genes.
The model file names no subsystems; reactions are grouped by the subsystem or pathway that their identifiers have in BiGG, VMH, KEGG or MetaCyc, so a group may be only a fragment of its pathway.

reaction | equation | compartment | EC | gene rule | PMID
3-Hydroxyisopentyl-CoA hydro-lyase | 3-Hydroxyisovaleryl-CoA ⇌ H2O + H+ + Dimethylacryloyl-CoA | cytosol_0 | 4.2.1.17 | ACZ81_RS02650 or ACZ81_RS06160 | -
3-Methylbutanoyl-CoA:(acceptor) 2,3-oxidoreductase | FADH2 + Dimethylacryloyl-CoA → FAD + H+ + Isovaleryl-CoA | cytosol_0 | 1.3.8.4, 1.3.99.10, 1.3.99.3 | ACZ81_RS11295 or ACZ81_RS08270 or ACZ81_RS00445 | -
3 methylbutanoyl CoA enzyme N6 dihydrolipoyllysine S 3 methylbutanoyltransferase | Dihydrolipoamide + Isovaleryl-CoA ⇌ CoA + S-(3-Methylbutanoyl)-dihydrolipoamide-E | cytosol_0 | 2.3.1.168 | ACZ81_RS10155 | -
rxn07433 | Lipoamide + 3-Methyl-1-hydroxybutyl-TPP ⇌ TPP + S-(3-Methylbutanoyl)-dihydrolipoamide-E | cytosol_0 | 1.2.4.4 | ACZ81_RS10150 or ACZ81_RS10145 | -
rxn07431 | Lipoamide + 2-Methyl-1-hydroxypropyl-TPP ⇌ TPP + S-(2-Methylpropionyl)-dihydrolipoamide | cytosol_0 | 1.2.4.4 | ACZ81_RS10145 or ACZ81_RS10150 | -
rxn07434 | TPP + H+ + 3MOP → CO2 + 2-Methyl-1-hydroxybutyl-TPP | cytosol_0 | 1.2.4.4 | ACZ81_RS10150 or ACZ81_RS10145 | -
rxn07435 | Lipoamide + 2-Methyl-1-hydroxybutyl-TPP ⇌ TPP + S-(2-Methylbutanoyl)-dihydrolipoamide-E | cytosol_0 | 1.2.4.4 | ACZ81_RS10150 or ACZ81_RS10145 | -
rxn07430 | TPP + H+ + 3-Methyl-2-oxobutanoate → CO2 + 2-Methyl-1-hydroxypropyl-TPP | cytosol_0 | 1.2.4.4 | ACZ81_RS10150 or ACZ81_RS10145 | -
rxn07432 | TPP + H+ + 4MOP → CO2 + 3-Methyl-1-hydroxybutyl-TPP | cytosol_0 | 1.2.4.4 | ACZ81_RS10145 or ACZ81_RS10150 | -
S 2 methylbutanoyl CoA enzyme N6 dihydrolipoyllysine S 2 methylbutanoyltransferase | Dihydrolipoamide + 2-Methylbutyryl-CoA ⇌ CoA + S-(2-Methylbutanoyl)-dihydrolipoamide-E | cytosol_0 | 2.3.1.168 | ACZ81_RS10155 | -
2 methylpropanoyl CoA enzyme N6 dihydrolipoyllysine S 2 methylpropanoyltransferase | Dihydrolipoamide + Isobutyryl-CoA ⇌ CoA + S-(2-Methylpropionyl)-dihydrolipoamide | cytosol_0 | 2.3.1.168 | ACZ81_RS10155 | -
3-Methylcrotonoyl-CoA:carbon-dioxide ligase (ADP-forming) | ATP + H2CO3 + Dimethylacryloyl-CoA → ADP + Phosphate + H+ + 3-Methylglutaconyl-CoA | cytosol_0 | 6.4.1.4 | ACZ81_RS08265 or ACZ81_RS08255 | -
S 3 Hydroxy 3 methylglutaryl CoA hydro lyase trans 3 methylglutaconyl CoA forming | HMG-CoA ⇌ H2O + 3-Methylglutaconyl-CoA | cytosol_0 | 4.2.1.18 | ACZ81_RS08260 | -
(2S,3S)-3-hydroxy-2-methylbutanoyl-CoA:NAD+ oxidoreductase | NAD + 2-methyl-3-hydroxy-butyryl-CoA ⇌ NADH + H+ + 2-Methylacetoacetyl-CoA | cytosol_0 | 1.1.1.178, 1.1.1.35 | ACZ81_RS06160 or ACZ81_RS02650 or ACZ81_RS09365 | -
acetyl CoA propanoyl CoA 2 C acetyltransferase | Acetyl-CoA + Propionyl-CoA ⇌ CoA + 2-Methylacetoacetyl-CoA | cytosol_0 | 2.3.1.16, 2.3.1.9 | ACZ81_RS02645 | -
L-Isoleucine:2-oxoglutarate aminotransferase | 2-Oxoglutarate + L-Isoleucine ⇌ L-Glutamate + 3MOP | cytosol_0 | 2.6.1.42 | ACZ81_RS01625 | -
L-Valine:2-oxoglutarate aminotransferase | 2-Oxoglutarate + L-Valine ⇌ L-Glutamate + 3-Methyl-2-oxobutanoate | cytosol_0 | 2.6.1.42, 2.6.1.6 | ACZ81_RS01625 | -
L-Leucine:2-oxoglutarate aminotransferase | 2-Oxoglutarate + L-Leucine ⇌ L-Glutamate + 4MOP | cytosol_0 | 2.6.1.42, 2.6.1.6, 2.6.1.67 | ACZ81_RS01625 | -
L-leucine:NAD+ oxidoreductase(deaminating) | H2O + NAD + L-Leucine ⇌ NADH + NH3 + H+ + 4MOP | cytosol_0 | 1.4.1.9 | ACZ81_RS05505 | -
L-Valine:NAD+ oxidoreductase(deaminating) | H2O + NAD + L-Valine ⇌ NADH + NH3 + H+ + 3-Methyl-2-oxobutanoate | cytosol_0 | 1.4.1.-, 1.4.1.23, 1.4.1.9 | ACZ81_RS05505 | -
(S)-3-Hydroxyisobutyryl-CoA hydro-lyase | H2O + Methacrylyl-CoA ⇌ (S)-3-Hydroxyisobutyryl-CoA | cytosol_0 | 4.2.1.17 | ACZ81_RS02650 or ACZ81_RS06160 | -
(2S,3S)-3-Hydroxy-2-methylbutanoyl-CoA hydro-liase | 2-methyl-3-hydroxy-butyryl-CoA ⇌ H2O + Tiglyl-CoA | cytosol_0 | 4.2.1.17 | ACZ81_RS06160 or ACZ81_RS02650 | -
S 2 methylbutanoyl CoA acceptor 2 3 oxidoreductase | A + (S)-2-Methylbutanoyl-CoA ⇌ Tiglyl-CoA + AH2 | cytosol_0 | - | ACZ81_RS11295 or ACZ81_RS00445 | -

Subsystem: Valine, leucine and isoleucine degradation